Glycerophospholipid metabolism in Streptococcus pneumoniae GA05245
Subsystem of AGORA2 Streptococcus pneumoniae GA05245, a genome-scale metabolic model of Streptococcus pneumoniae GA05245, version 2.01. It holds 123 reactions and 16 genes.

1. 14-methyl-hexa-decanoyl-ACP[acyl-carrier-protein] transferase (AIHPDCOATA), EC 2.3.1.180
   14-methyl-hexa-decanoyl-ACP + CoA <-> acyl carrier protein + fa12coa,Anteiso-C17:0 CoA Anteisoheptadecanoyl-CoA  (cytosol)
   Genes: CN83_RS0101990

2. 2-methylbutanoyl-CoA[acyl-carrier-protein] transferase (2MBCOATA), EC 2.3.1.180
   2-methylbutanoyl-CoA(4-) + acyl carrier protein <-> 2-methylbutanoyl-ACP,2-methylbutyryl-ACP + CoA  (cytosol)
   Genes: CN83_RS0101990

3. 12-methyl-tetra-decanoyl-ACP[acyl-carrier-protein] transferase (AIPDCOATA), EC 2.3.1.180
   12-methyl-tetra-decanoyl-ACP + CoA <-> acyl carrier protein + fa4coa,Anteiso-C15:0 CoA Anteisopentadecanoyl-CoA  (cytosol)
   Genes: CN83_RS0101990

4. 2-methylpropionyl-CoA[acyl-carrier-protein] transferase (IBCOATA), EC 2.3.1.180
   acyl carrier protein + isobutyryl-CoA(4-) <-> 2-methylpropionyl-ACP,isobutyryl-ACP + CoA  (cytosol)
   Genes: CN83_RS0101990

5. 14-methyl-pentadecanoyl-ACP[acyl-carrier-protein] transferase (IHDCOATA), EC 2.3.1.180
   14-methyl-pentadecanoyl-ACP + CoA <-> acyl carrier protein + fa6coa,Iso-C16:0 CoA Isohexadecanoyl-CoA  (cytosol)
   Genes: CN83_RS0101990

6. 15-methyl-hexa-decanoyl-ACP[acyl-carrier-protein] transferase (IHPDCOATA), EC 2.3.1.180
   15-methyl-hexa-decanoyl-ACP + CoA <-> acyl carrier protein + fa11coa, Iso-C17:0 CoA Isoheptadecanoyl-CoA  (cytosol)
   Genes: CN83_RS0101990

7. 13-methyl-tetra-decanoyl-ACP[acyl-carrier-protein] transferase (IPDCOATA), EC 2.3.1.180
   13-methyl-tetra-decanoyl-ACP + CoA <-> acyl carrier protein + fa3coa,Iso-C15:0 CoA Isopentadecanoyl-CoA  (cytosol)
   Genes: CN83_RS0101990

8. 12-methyl-tridecanoyl-ACP[acyl-carrier-protein] transferase (ITDCOATA), EC 2.3.1.180
   12-methyl-tridecanoyl-ACP + CoA <-> acyl carrier protein + fa1coa,Iso-C14:0 CoA Isotetradecanoyl-CoA  (cytosol)
   Genes: CN83_RS0101990

9. 3-methylbutanoyl-CoA[acyl-carrier-protein] transferase (IVCOATA), EC 2.3.1.180
   acyl carrier protein + Isovaleryl-CoA <-> 3-methylbutanoyl-ACP,isovaleryl-ACP + CoA  (cytosol)
   Genes: CN83_RS0101990

10. hexadecanoyl-ACP[acyl-carrier-protein] transferase (PMTCOATA), EC 2.3.1.180
   CoA + Palmitoyl-ACP (n-C16:0ACP) <-> acyl carrier protein + Palmitoyl-CoA (n-C16:0CoA)  (cytosol)
   Genes: CN83_RS0101990

11. stearyl-ACP[acyl-carrier-protein] transferase (STCOATA), EC 2.3.1.180
   CoA + Octadecanoyl-ACP (n-C18:0ACP) <-> acyl carrier protein + Stearoyl-CoA (n-C18:0CoA)  (cytosol)
   Genes: CN83_RS0101990

12. tetradecanoyl-ACP[acyl-carrier-protein] transferase (TDCOATA), EC 2.3.1.180
   CoA + Myristoyl-ACP (n-C14:0ACP) <-> acyl carrier protein + Tetradecanoyl-CoA (n-C14:0CoA)  (cytosol)
   Genes: CN83_RS0101990

13. myristoyl-1-acylglycerol-3-phosphate O-acyltransferase (ACOAAGPAT140), EC 2.3.1.51
   1-tetradecanoyl-sn-glycerol 3-phosphate + Tetradecanoyl-CoA (n-C14:0CoA) -> CoA + 1,2-ditetradecanoyl-sn-glycerol 3-phosphate  (cytosol)
   Genes: CN83_RS0107930

14. CDP-diacylglycerol synthetase (n-C14:0) (DASYN140), EC 2.7.7.41
   CTP + H+ + 1,2-ditetradecanoyl-sn-glycerol 3-phosphate -> CDP-1,2-ditetradecanoylglycerol + Diphosphate  (cytosol)
   Genes: CN83_RS0101320

15. Phosphatidylglycerol synthase (n-C14:0) (PGSA140), EC 2.7.8.5
   CDP-1,2-ditetradecanoylglycerol + Glycerol 3-phosphate -> CMP + H+ + Phosphatidylglycerophosphate (ditetradecanoyl, n-C14:0)  (cytosol)
   Genes: CN83_RS0111315

16. phosphatidylglycerol phosphate phosphatase (n-C14:0) (PGPP140), EC 3.1.3.27
   H2O + Phosphatidylglycerophosphate (ditetradecanoyl, n-C14:0) -> Phosphatidylglycerol (ditetradecanoyl, n-C14:0) + phosphate  (cytosol)
   Genes: CN83_RS0109585

17. myristoyl-cardiolipin synthase (CLPNS140), EC 2.7.8.-
   2 Phosphatidylglycerol (ditetradecanoyl, n-C14:0) <-> cardiolipin (tetratetradecanoyl, n-C14:0) + Glycerol  (cytosol)
   Genes: CN83_RS0101010

18. palmitoyl-cardiolipin synthase (CLPNS160), EC 2.7.8.-
   2 Phosphatidylglycerol (dihexadecanoyl, n-C16:0) <-> cardiolipin (tetrahexadecanoyl, n-C16:0) + Glycerol  (cytosol)
   Genes: CN83_RS0101010

19. stearoyl-cardiolipin synthase (CLPNS180), EC 2.7.8.-
   2 Phosphatidylglycerol (dioctadecanoyl, n-C18:0) <-> cardiolipin (tetraoctadecanoyl, n-C18:0) + Glycerol  (cytosol)
   Genes: CN83_RS0101010

20. anteisopentadecanoyl-cardiolipin synthase (CLPNSAI15), EC 2.7.8.-
   2 Phosphatidylglycerol (12-methyl-tetradecanoyl, anteiso-C15) <-> cardiolipin (12-methyl-tetradecanoyl, anteiso-C15) + Glycerol  (cytosol)
   Genes: CN83_RS0101010

21. anteisoheptadecanoyl-cardiolipin synthase (CLPNSAI17), EC 2.7.8.-
   2 Phosphatidylglycerol (14-methyl-hexadecanoyl, anteiso-C17) <-> cardiolipin (14-methyl-hexadecanoyl, anteiso-C17) + Glycerol  (cytosol)
   Genes: CN83_RS0101010

22. isotetradecanoyl-cardiolipin synthase (CLPNSI14), EC 2.7.8.-
   2 Phosphatidylglycerol (12-methyltridecanoyl, iso-C14) <-> cardiolipin (12-methyl-tridecanoyl, iso-C14) + Glycerol  (cytosol)
   Genes: CN83_RS0101010

23. isopentadecanoyl-cardiolipin synthase (CLPNSI15), EC 2.7.8.-
   2 Phosphatidylglycerol (13-methyltetradecanoyl, iso-C15) <-> cardiolipin (13-methyl-tetradecanoyl, iso-C15) + Glycerol  (cytosol)
   Genes: CN83_RS0101010

24. isohexadecanoyl-cardiolipin synthase (CLPNSI16), EC 2.7.8.-
   2 Phosphatidylglycerol (14-methylpentadecanoyl, iso-C16) <-> cardiolipin (14-methyl-pentadecanoyl, iso-C16) + Glycerol  (cytosol)
   Genes: CN83_RS0101010

25. isoheptadecanoyl-cardiolipin synthase (CLPNSI17), EC 2.7.8.-
   2 Phosphatidylglycerol (15-methyl-hexadecanoyl, iso-C17) <-> cardiolipin (15-methyl-hexadecanoyl, iso-C17) + Glycerol  (cytosol)
   Genes: CN83_RS0101010

26. Glycerol dehydrogenase (GLYCDx), EC 1.1.1.6
   Glycerol + NAD+ -> glycerone + H+ + NADH  (cytosol)
   Genes: CN83_RS0101280

27. Glycerol Kinase (GLYK), EC 2.7.1.30
   ATP + Glycerol -> ADP + Glycerol 3-phosphate + H+  (cytosol)
   Genes: CN83_RS0111110

28. glycerol-3-phosphate acyltransferase (C12:0) (G3PAT120), EC 2.3.1.15
   Dodecanoyl-ACP (n-C12:0ACP) + Glycerol 3-phosphate -> 1-acyl-sn-glycerol 3-phosphate(2-) + acyl carrier protein  (cytosol)
   Genes: CN83_RS0104055 and CN83_RS0100205

29. 1-tetradecanoyl-sn-glycerol 3-phosphate O-acyltransferase (n-C12:0) (AGPAT120), EC 2.3.1.51
   1-acyl-sn-glycerol 3-phosphate(2-) + Dodecanoyl-ACP (n-C12:0ACP) -> acyl carrier protein + 1,2-didodecanoyl-sn-glycerol 3-phosphate  (cytosol)
   Genes: CN83_RS0107930

30. CDP-diacylglycerol synthetase (n-C12:0) (DASYN120), EC 2.7.7.41
   CTP + H+ + 1,2-didodecanoyl-sn-glycerol 3-phosphate -> CDP-1,2-didodecanoylglycerol + Diphosphate  (cytosol)
   Genes: CN83_RS0101320

31. Phosphatidylglycerol synthase (n-C12:0) (PGSA120), EC 2.7.8.5
   CDP-1,2-didodecanoylglycerol + Glycerol 3-phosphate -> CMP + H+ + Phosphatidylglycerophosphate (didodecanoyl, n-C12:0)  (cytosol)
   Genes: CN83_RS0111315

32. phosphatidylglycerol phosphate phosphatase (n-C14:0) (PGPP120), EC 3.1.3.27
   H2O + Phosphatidylglycerophosphate (didodecanoyl, n-C12:0) -> Phosphatidylglycerol (didodecanoyl, n-C12:0) + phosphate  (cytosol)
   Genes: CN83_RS0109585

33. glycerol-3-phosphate acyltransferase (C14:0) (G3PAT140), EC 2.3.1.15
   Glycerol 3-phosphate + Myristoyl-ACP (n-C14:0ACP) -> 1-tetradecanoyl-sn-glycerol 3-phosphate + acyl carrier protein  (cytosol)
   Genes: CN83_RS0100205 and CN83_RS0104055

34. 1-tetradecanoyl-sn-glycerol 3-phosphate O-acyltransferase (n-C14:0) (AGPAT140), EC 2.3.1.51
   1-tetradecanoyl-sn-glycerol 3-phosphate + Myristoyl-ACP (n-C14:0ACP) -> acyl carrier protein + 1,2-ditetradecanoyl-sn-glycerol 3-phosphate  (cytosol)
   Genes: CN83_RS0107930

35. glycerol-3-phosphate acyltransferase (C14:1) (G3PAT141), EC 2.3.1.15
   Glycerol 3-phosphate + cis-tetradec-7-enoyl-[acyl-carrier protein] (n-C14:1) -> 1-tetradec-7-enoyl-sn-glycerol 3-phosphate + acyl carrier protein  (cytosol)
   Genes: CN83_RS0100205 and CN83_RS0104055

36. 1-tetradec-7-enoyl-sn-glycerol 3-phosphate O-acyltransferase (n-C14:1) (AGPAT141), EC 2.3.1.51
   1-tetradec-7-enoyl-sn-glycerol 3-phosphate + cis-tetradec-7-enoyl-[acyl-carrier protein] (n-C14:1) -> acyl carrier protein + 1,2-ditetradec-7-enoyl-sn-glycerol 3-phosphate  (cytosol)
   Genes: CN83_RS0107930

37. CDP-diacylglycerol synthetase (n-C14:1) (DASYN141), EC 2.7.7.41
   CTP + H+ + 1,2-ditetradec-7-enoyl-sn-glycerol 3-phosphate -> CDP-1,2-ditetradec-7-enoylglycerol + Diphosphate  (cytosol)
   Genes: CN83_RS0101320

38. Phosphatidylglycerol synthase (n-C14:1) (PGSA141), EC 2.7.8.5
   CDP-1,2-ditetradec-7-enoylglycerol + Glycerol 3-phosphate -> CMP + H+ + Phosphatidylglycerophosphate (ditetradec-7-enoyl, n-C14:1)  (cytosol)
   Genes: CN83_RS0111315

39. phosphatidylglycerol phosphate phosphatase (n-C14:1) (PGPP141), EC 3.1.3.27
   H2O + Phosphatidylglycerophosphate (ditetradec-7-enoyl, n-C14:1) -> Phosphatidylglycerol (ditetradec-7-enoyl, n-C14:1) + phosphate  (cytosol)
   Genes: CN83_RS0109585

40. glycerol-3-phosphate acyltransferase (C16:0) (G3PAT160), EC 2.3.1.15
   Glycerol 3-phosphate + Palmitoyl-ACP (n-C16:0ACP) -> 1-hexadecanoyl-sn-glycerol 3-phosphate + acyl carrier protein  (cytosol)
   Genes: CN83_RS0100205 and CN83_RS0104055

41. palmitoyl-1-acylglycerol-3-phosphate O-acyltransferase (ACOAAGPAT160), EC 2.3.1.51
   1-hexadecanoyl-sn-glycerol 3-phosphate + Palmitoyl-CoA (n-C16:0CoA) -> CoA + 1,2-dihexadecanoyl-sn-glycerol 3-phosphate  (cytosol)
   Genes: CN83_RS0107930

42. CDP-diacylglycerol synthetase (n-C16:0) (DASYN160), EC 2.7.7.41
   CTP + H+ + 1,2-dihexadecanoyl-sn-glycerol 3-phosphate -> CDP-1,2-dihexadecanoylglycerol + Diphosphate  (cytosol)
   Genes: CN83_RS0101320

43. Phosphatidylglycerol synthase (n-C16:0) (PGSA160), EC 2.7.8.5
   CDP-1,2-dihexadecanoylglycerol + Glycerol 3-phosphate -> CMP + H+ + Phosphatidylglycerophosphate (dihexadecanoyl, n-C16:0)  (cytosol)
   Genes: CN83_RS0111315

44. phosphatidylglycerol phosphate phosphatase (n-C16:0) (PGPP160), EC 3.1.3.27
   H2O + Phosphatidylglycerophosphate (dihexadecanoyl, n-C16:0) -> Phosphatidylglycerol (dihexadecanoyl, n-C16:0) + phosphate  (cytosol)
   Genes: CN83_RS0109585

45. 1-hexadecanoyl-sn-glycerol 3-phosphate O-acyltransferase (n-C16:0) (AGPAT160), EC 2.3.1.51
   1-hexadecanoyl-sn-glycerol 3-phosphate + Palmitoyl-ACP (n-C16:0ACP) -> acyl carrier protein + 1,2-dihexadecanoyl-sn-glycerol 3-phosphate  (cytosol)
   Genes: CN83_RS0107930

46. glycerol-3-phosphate acyltransferase (C16:1) (G3PAT161), EC 2.3.1.15
   Glycerol 3-phosphate + cis-hexadec-9-enoyl-[acyl-carrier protein] (n-C16:1) -> 1-hexadec-9-enoyl-sn-glycerol 3-phosphate + acyl carrier protein  (cytosol)
   Genes: CN83_RS0104055 and CN83_RS0100205

47. 1-hexadec-7-enoyl-sn-glycerol 3-phosphate O-acyltransferase (n-C16:1) (AGPAT161), EC 2.3.1.51
   1-hexadec-9-enoyl-sn-glycerol 3-phosphate + cis-hexadec-9-enoyl-[acyl-carrier protein] (n-C16:1) -> acyl carrier protein + 1,2-dihexadec-9-enoyl-sn-glycerol 3-phosphate  (cytosol)
   Genes: CN83_RS0107930

48. CDP-diacylglycerol synthetase (n-C16:1) (DASYN161), EC 2.7.7.41
   CTP + H+ + 1,2-dihexadec-9-enoyl-sn-glycerol 3-phosphate -> CDP-1,2-dihexadec-9-enoylglycerol + Diphosphate  (cytosol)
   Genes: CN83_RS0101320

49. Phosphatidylglycerol synthase (n-C16:1) (PGSA161), EC 2.7.8.5
   CDP-1,2-dihexadec-9-enoylglycerol + Glycerol 3-phosphate -> CMP + H+ + Phosphatidylglycerophosphate (dihexadec-9-enoyl, n-C16:1)  (cytosol)
   Genes: CN83_RS0111315

50. phosphatidylglycerol phosphate phosphatase (n-C16:1) (PGPP161), EC 3.1.3.27
   H2O + Phosphatidylglycerophosphate (dihexadec-9-enoyl, n-C16:1) -> Phosphatidylglycerol (dihexadec-9-enoyl, n-C16:1) + phosphate  (cytosol)
   Genes: CN83_RS0109585

51. glycerol-3-phosphate acyltransferase (C18:0) (G3PAT180), EC 2.3.1.15
   Glycerol 3-phosphate + Octadecanoyl-ACP (n-C18:0ACP) -> 1-octadecanoyl-sn-glycerol 3-phosphate + acyl carrier protein  (cytosol)
   Genes: CN83_RS0104055 and CN83_RS0100205

52. stearoyl-1-acylglycerol-3-phosphate O-acyltransferase (ACOAAGPAT180), EC 2.3.1.51
   1-octadecanoyl-sn-glycerol 3-phosphate + Stearoyl-CoA (n-C18:0CoA) -> CoA + 1,2-dioctadecanoyl-sn-glycerol 3-phosphate  (cytosol)
   Genes: CN83_RS0107930

53. CDP-diacylglycerol synthetase (n-C18:0) (DASYN180), EC 2.7.7.41
   CTP + H+ + 1,2-dioctadecanoyl-sn-glycerol 3-phosphate -> CDP-1,2-dioctadecanoylglycerol + Diphosphate  (cytosol)
   Genes: CN83_RS0101320

54. Phosphatidylglycerol synthase (n-C18:0) (PGSA180), EC 2.7.8.5
   CDP-1,2-dioctadecanoylglycerol + Glycerol 3-phosphate -> CMP + H+ + Phosphatidylglycerophosphate (dioctadecanoyl, n-C18:0)  (cytosol)
   Genes: CN83_RS0111315

55. phosphatidylglycerol phosphate phosphatase (n-C18:0) (PGPP180), EC 3.1.3.27
   H2O + Phosphatidylglycerophosphate (dioctadecanoyl, n-C18:0) -> Phosphatidylglycerol (dioctadecanoyl, n-C18:0) + phosphate  (cytosol)
   Genes: CN83_RS0109585

56. Phosphatidylserine syntase (n-C18:0) (PSSA180), EC 2.7.8.8
   CDP-1,2-dioctadecanoylglycerol + L-serine -> CMP + H+ + phosphatidylserine (dioctadecanoyl, n-C18:0)  (cytosol)

57. Phosphatidylserine decarboxylase (n-C18:0) (PSD180), EC 4.1.1.65
   H+ + phosphatidylserine (dioctadecanoyl, n-C18:0) -> CO2 + phosphatidylethanolamine (dioctadecanoyl, n-C18:0)  (cytosol)

58. Phosphatidate phosphatase (n-C18:0) (PAPA180), EC 3.1.3.4
   H2O + 1,2-dioctadecanoyl-sn-glycerol 3-phosphate -> 1,2-Diacyl-sn-glycerol (dioctadecanoyl, n-C18:0) + phosphate  (cytosol)

59. diacylglycerol kinase (n-C18:0) (DAGK180), EC 2.7.1.107
   1,2-Diacyl-sn-glycerol (dioctadecanoyl, n-C18:0) + ATP -> ADP + H+ + 1,2-dioctadecanoyl-sn-glycerol 3-phosphate  (cytosol)
   Genes: CN83_RS0104660

60. 1-octadecanoyl-sn-glycerol 3-phosphate O-acyltransferase (n-C18:0) (AGPAT180), EC 2.3.1.51
   1-octadecanoyl-sn-glycerol 3-phosphate + Octadecanoyl-ACP (n-C18:0ACP) -> acyl carrier protein + 1,2-dioctadecanoyl-sn-glycerol 3-phosphate  (cytosol)
   Genes: CN83_RS0107930

61. glycerol-3-phosphate acyltransferase (C18:1) (G3PAT181), EC 2.3.1.15
   Glycerol 3-phosphate + cis-octadec-11-enoyl-[acyl-carrier protein] (n-C18:1) -> 1-octadec-11-enoyl-sn-glycerol 3-phosphate + acyl carrier protein  (cytosol)
   Genes: CN83_RS0104055 and CN83_RS0100205

62. 1-octadec-7-enoyl-sn-glycerol 3-phosphate O-acyltransferase (n-C18:1) (AGPAT181), EC 2.3.1.51
   1-octadec-11-enoyl-sn-glycerol 3-phosphate + cis-octadec-11-enoyl-[acyl-carrier protein] (n-C18:1) -> acyl carrier protein + 1,2-dioctadec-11-enoyl-sn-glycerol 3-phosphate  (cytosol)
   Genes: CN83_RS0107930

63. CDP-diacylglycerol synthetase (n-C18:1) (DASYN181), EC 2.7.7.41
   CTP + H+ + 1,2-dioctadec-11-enoyl-sn-glycerol 3-phosphate -> CDP-1,2-dioctadec-11-enoylglycerol + Diphosphate  (cytosol)
   Genes: CN83_RS0101320

64. Phosphatidylglycerol synthase (n-C18:1) (PGSA181), EC 2.7.8.5
   CDP-1,2-dioctadec-11-enoylglycerol + Glycerol 3-phosphate -> CMP + H+ + Phosphatidylglycerophosphate (dioctadec-11-enoyl, n-C18:1)  (cytosol)
   Genes: CN83_RS0111315

65. phosphatidylglycerol phosphate phosphatase (n-C18:1) (PGPP181), EC 3.1.3.27
   H2O + Phosphatidylglycerophosphate (dioctadec-11-enoyl, n-C18:1) -> Phosphatidylglycerol (dioctadec-11-enoyl, n-C18:1) + phosphate  (cytosol)
   Genes: CN83_RS0109585

66. anteisopentadecanoyl-glycerol-3-phosphate O-acyltransferase (G3PATAI15), EC 2.3.1.15
   fa4coa,Anteiso-C15:0 CoA Anteisopentadecanoyl-CoA + Glycerol 3-phosphate + H+ -> 1-anteisopentadecanoyl-sn-glycerol 3-phosphate (12-methyl-tetradecanoyl, anteiso-C15) + CoA  (cytosol)
   Genes: CN83_RS0104055 and CN83_RS0100205

67. anteisopentadecanoyl-1-acylglycerol-3-phosphate O-acyltransferase (ACOAAGPATAI15), EC 2.3.1.51
   1-anteisopentadecanoyl-sn-glycerol 3-phosphate (12-methyl-tetradecanoyl, anteiso-C15) + fa4coa,Anteiso-C15:0 CoA Anteisopentadecanoyl-CoA -> CoA + H+ + 1,2-dianteisopentadecanoyl-sn-glycerol 3-phosphate (12-methyl-tetradecanoyl, anteiso-C15)  (cytosol)
   Genes: CN83_RS0107930

68. anteisopentadecanoyl-phosphatidate cytidylyltransferase (DASYNAI15), EC 2.7.7.41
   CTP + H+ + 1,2-dianteisopentadecanoyl-sn-glycerol 3-phosphate (12-methyl-tetradecanoyl, anteiso-C15) -> CDP-1,2-dianteisopentadecanoylglycerol (12-methyl-tetradecanoyl, anteiso-C15) + Diphosphate  (cytosol)
   Genes: CN83_RS0101320

69. anteisopentadecanoyl-CDPdiacylglycerolsn-glycerol-3-phosphate 3-phosphatidyltransferase (PGSAAI15), EC 2.7.8.5
   CDP-1,2-dianteisopentadecanoylglycerol (12-methyl-tetradecanoyl, anteiso-C15) + Glycerol 3-phosphate -> CMP + H+ + Phosphatidylglycerophosphate (12-methyl-tetradecanoyl, anteiso-C15)  (cytosol)
   Genes: CN83_RS0111315

70. anteisopentadecanoyl-Phosphatidylglycerophosphate phosphohydrolase (PGPPAI15), EC 3.1.3.27
   H2O + Phosphatidylglycerophosphate (12-methyl-tetradecanoyl, anteiso-C15) -> Phosphatidylglycerol (12-methyl-tetradecanoyl, anteiso-C15) + phosphate  (cytosol)
   Genes: CN83_RS0109585

71. anteisoheptadecanoyl-glycerol-3-phosphate O-acyltransferase (G3PATAI17), EC 2.3.1.15
   fa12coa,Anteiso-C17:0 CoA Anteisoheptadecanoyl-CoA + Glycerol 3-phosphate -> 1-anteisoheptadecanoyl-sn-glycerol 3-phosphate (14-methyl-hexadecanoyl, anteiso-C17) + CoA  (cytosol)
   Genes: CN83_RS0104055 and CN83_RS0100205

72. anteisoheptadecanoyl-1-acylglycerol-3-phosphate O-acyltransferase (ACOAAGPATAI17), EC 2.3.1.51
   1-anteisoheptadecanoyl-sn-glycerol 3-phosphate (14-methyl-hexadecanoyl, anteiso-C17) + fa12coa,Anteiso-C17:0 CoA Anteisoheptadecanoyl-CoA -> CoA + 1,2-dianteisoheptadecanoyl-sn-glycerol 3-phosphate (14-methyl-hexadecanoyl, anteiso-C17)  (cytosol)
   Genes: CN83_RS0107930

73. anteisoheptadecanoyl-phosphatidate cytidylyltransferase (DASYNAI17), EC 2.7.7.41
   CTP + H+ + 1,2-dianteisoheptadecanoyl-sn-glycerol 3-phosphate (14-methyl-hexadecanoyl, anteiso-C17) -> CDP-1,2-dianteisoheptadecanoylglycerol (14-methyl-hexadecanoyl, anteiso-C17) + Diphosphate  (cytosol)
   Genes: CN83_RS0101320

74. anteisoheptadecanoyl-CDPdiacylglycerolsn-glycerol-3-phosphate 3-phosphatidyltransferase (PGSAAI17), EC 2.7.8.5
   CDP-1,2-dianteisoheptadecanoylglycerol (14-methyl-hexadecanoyl, anteiso-C17) + Glycerol 3-phosphate -> CMP + H+ + Phosphatidylglycerophosphate (14-methyl-hexadecanoyl, anteiso-C17)  (cytosol)
   Genes: CN83_RS0111315

75. anteisoheptadecanoyl-Phosphatidylglycerophosphate phosphohydrolase (PGPPAI17), EC 3.1.3.27
   H2O + Phosphatidylglycerophosphate (14-methyl-hexadecanoyl, anteiso-C17) -> Phosphatidylglycerol (14-methyl-hexadecanoyl, anteiso-C17) + phosphate  (cytosol)
   Genes: CN83_RS0109585

76. anteisoheptadecanoyl-CDPdiacylglycerol-serine O-phosphatidyltransferase (PSSAAI17), EC 2.7.8.8
   CDP-1,2-dianteisoheptadecanoylglycerol (14-methyl-hexadecanoyl, anteiso-C17) + L-serine -> CMP + H+ + Phosphatidylserine (14-methyl-hexadecanoyl, anteiso-C17)  (cytosol)

77. anteisoheptadecanoyl-phosphatidylserine decarboxylase (PSDAI17), EC 4.1.1.65
   H+ + Phosphatidylserine (14-methyl-hexadecanoyl, anteiso-C17) -> CO2 + Phosphatidylethanolamine (14-methyl-hexadecanoyl, anteiso-C17)  (cytosol)

78. anteisoheptadecanoyl-phosphatidic acid phosphatase (PAAI17P), EC 3.1.3.4
   H2O + 1,2-dianteisoheptadecanoyl-sn-glycerol 3-phosphate (14-methyl-hexadecanoyl, anteiso-C17) -> 1,2-Dianteisoheptadecanoyl-sn-glycerol + phosphate  (cytosol)

79. anteisoheptadecanoyl-UDP-glucosyltransferase (monoglucosyl) (AIHDUDPMG)
   1,2-Dianteisoheptadecanoyl-sn-glycerol + UDPglucose <-> H+ + Monoglucosyl-1,2 dianteisoheptadecanoylglycerol + UDP  (cytosol)

80. anteisoheptadecanoyl-UDP-glucosyltransferase (diglucosyl) (AIHDUPDG)
   Monoglucosyl-1,2 dianteisoheptadecanoylglycerol + UDPglucose <-> Diglucosyl-1,2 dianteisoheptadecanoylglycerol + H+ + UDP  (cytosol)

81. anteisoheptadecanoyl-Diacylglycerol kinase (IAHDGK), EC 2.7.1.107
   1,2-Dianteisoheptadecanoyl-sn-glycerol + ATP -> ADP + H+ + 1,2-dianteisoheptadecanoyl-sn-glycerol 3-phosphate (14-methyl-hexadecanoyl, anteiso-C17)  (cytosol)
   Genes: CN83_RS0104660

82. isotetradecanoyl-glycerol-3-phosphate O-acyltransferase (G3PATI14), EC 2.3.1.15
   Glycerol 3-phosphate + H+ + fa1coa,Iso-C14:0 CoA Isotetradecanoyl-CoA -> 1-isotetradecanoyl-sn-glycerol 3-phosphate (12-methyl-tridecanoyl, iso-C14) + CoA  (cytosol)
   Genes: CN83_RS0104055 and CN83_RS0100205

83. isotetradecanoyl-1-acylglycerol-3-phosphate O-acyltransferase (ACOAAGPATI14), EC 2.3.1.51
   1-isotetradecanoyl-sn-glycerol 3-phosphate (12-methyl-tridecanoyl, iso-C14) + fa1coa,Iso-C14:0 CoA Isotetradecanoyl-CoA -> CoA + H+ + 1,2-diisotetradecanoyl-sn-glycerol 3-phosphate (12-methyl-tridecanoyl, iso-C14)  (cytosol)
   Genes: CN83_RS0107930

84. isotetradecanoyl-phosphatidate cytidylyltransferase (DASYNI14), EC 2.7.7.41
   CTP + H+ + 1,2-diisotetradecanoyl-sn-glycerol 3-phosphate (12-methyl-tridecanoyl, iso-C14) -> CDP-1,2-diisotetradecanoylglycerol (12-methyl-tridecanoyl, iso-C14) + Diphosphate  (cytosol)
   Genes: CN83_RS0101320

85. isotetradecanoyl-CDPdiacylglycerolsn-glycerol-3-phosphate 3-phosphatidyltransferase (PGSAI14), EC 2.7.8.5
   CDP-1,2-diisotetradecanoylglycerol (12-methyl-tridecanoyl, iso-C14) + Glycerol 3-phosphate -> CMP + H+ + Phosphatidylglycerophosphate (12-methyltridecanoyl, iso-C14)  (cytosol)
   Genes: CN83_RS0111315

86. isotetradecanoyl-Phosphatidylglycerophosphate phosphohydrolase (PGPPI14), EC 3.1.3.27
   H2O + Phosphatidylglycerophosphate (12-methyltridecanoyl, iso-C14) -> Phosphatidylglycerol (12-methyltridecanoyl, iso-C14) + phosphate  (cytosol)
   Genes: CN83_RS0109585

87. isopentadecanoyl-glycerol-3-phosphate O-acyltransferase (G3PATI15), EC 2.3.1.15
   Glycerol 3-phosphate + H+ + fa3coa,Iso-C15:0 CoA Isopentadecanoyl-CoA -> 1-isopentadecanoyl-sn-glycerol 3-phosphate (13-methyl-tetradecanoyl, iso-C15) + CoA  (cytosol)
   Genes: CN83_RS0104055 and CN83_RS0100205

88. isopentadecanoyl-1-acylglycerol-3-phosphate O-acyltransferase (ACOAAGPATI15), EC 2.3.1.51
   1-isopentadecanoyl-sn-glycerol 3-phosphate (13-methyl-tetradecanoyl, iso-C15) + fa3coa,Iso-C15:0 CoA Isopentadecanoyl-CoA -> CoA + H+ + 1,2-diisopentadecanoyl-sn-glycerol 3-phosphate (13-methyl-tetradecanoyl, iso-C15)  (cytosol)
   Genes: CN83_RS0107930

89. isopentadecanoyl-phosphatidate cytidylyltransferase (DASYNI15), EC 2.7.7.41
   CTP + H+ + 1,2-diisopentadecanoyl-sn-glycerol 3-phosphate (13-methyl-tetradecanoyl, iso-C15) -> CDP-1,2-diisopentadecanoylglycerol (13-methyl-tetradecanoyl, iso-C15) + Diphosphate  (cytosol)
   Genes: CN83_RS0101320

90. isopentadecanoyl-CDPdiacylglycerolsn-glycerol-3-phosphate 3-phosphatidyltransferase (PGSAI15), EC 2.7.8.5
   CDP-1,2-diisopentadecanoylglycerol (13-methyl-tetradecanoyl, iso-C15) + Glycerol 3-phosphate -> CMP + H+ + Phosphatidylglycerophosphate (13-methyltetradecanoyl, iso-C15)  (cytosol)
   Genes: CN83_RS0111315

91. isopentadecanoyl-Phosphatidylglycerophosphate phosphohydrolase (PGPPI15), EC 3.1.3.27
   H2O + Phosphatidylglycerophosphate (13-methyltetradecanoyl, iso-C15) -> Phosphatidylglycerol (13-methyltetradecanoyl, iso-C15) + phosphate  (cytosol)
   Genes: CN83_RS0109585

92. isohexadecanoyl-glycerol-3-phosphate O-acyltransferase (G3PATI16), EC 2.3.1.15
   Glycerol 3-phosphate + H+ + fa6coa,Iso-C16:0 CoA Isohexadecanoyl-CoA -> 1-isohexadecanoyl-sn-glycerol 3-phosphate (14-methyl-pentadecanoyl, iso-C16) + CoA  (cytosol)
   Genes: CN83_RS0100205 and CN83_RS0104055

93. isohexadecanoyl-1-acylglycerol-3-phosphate O-acyltransferase (ACOAAGPATI16), EC 2.3.1.51
   1-isohexadecanoyl-sn-glycerol 3-phosphate (14-methyl-pentadecanoyl, iso-C16) + fa6coa,Iso-C16:0 CoA Isohexadecanoyl-CoA -> CoA + H+ + 1,2-diisohexadecanoyl-sn-glycerol 3-phosphate (14-methyl-pentadecanoyl, iso-C16)  (cytosol)
   Genes: CN83_RS0107930

94. isohexadecanoyl-phosphatidate cytidylyltransferase (DASYNI16), EC 2.7.7.41
   CTP + H+ + 1,2-diisohexadecanoyl-sn-glycerol 3-phosphate (14-methyl-pentadecanoyl, iso-C16) -> CDP-1,2-diisohexadecanoylglycerol (14-methyl-pentadecanoyl, iso-C16) + Diphosphate  (cytosol)
   Genes: CN83_RS0101320

95. isohexadecanoyl-CDPdiacylglycerolsn-glycerol-3-phosphate 3-phosphatidyltransferase (PGSAI16), EC 2.7.8.5
   CDP-1,2-diisohexadecanoylglycerol (14-methyl-pentadecanoyl, iso-C16) + Glycerol 3-phosphate -> CMP + H+ + Phosphatidylglycerophosphate (14-methylpentadecanoyl, iso-C16)  (cytosol)
   Genes: CN83_RS0111315

96. isohexadecanoyl-Phosphatidylglycerophosphate phosphohydrolase (PGPPI16), EC 3.1.3.27
   H2O + Phosphatidylglycerophosphate (14-methylpentadecanoyl, iso-C16) -> Phosphatidylglycerol (14-methylpentadecanoyl, iso-C16) + phosphate  (cytosol)
   Genes: CN83_RS0109585

97. isoheptadecanoyl-glycerol-3-phosphate O-acyltransferase (G3PATI17), EC 2.3.1.15
   Glycerol 3-phosphate + fa11coa, Iso-C17:0 CoA Isoheptadecanoyl-CoA -> 1-isoheptadecanoyl-sn-glycerol 3-phosphate (15-methyl-hexadecanoyl, iso-C17) + CoA  (cytosol)
   Genes: CN83_RS0104055 and CN83_RS0100205

98. isoheptadecanoyl-1-acylglycerol-3-phosphate O-acyltransferase (ACOAAGPATI17), EC 2.3.1.51
   1-isoheptadecanoyl-sn-glycerol 3-phosphate (15-methyl-hexadecanoyl, iso-C17) + fa11coa, Iso-C17:0 CoA Isoheptadecanoyl-CoA -> CoA + 1,2-diisoheptadecanoyl-sn-glycerol 3-phosphate (15-methyl-hexadecanoyl, iso-C17)  (cytosol)
   Genes: CN83_RS0107930

99. isoheptadecanoyl-phosphatidate cytidylyltransferase (DASYNI17), EC 2.7.7.41
   CTP + H+ + 1,2-diisoheptadecanoyl-sn-glycerol 3-phosphate (15-methyl-hexadecanoyl, iso-C17) -> CDP-1,2-diisoheptadecanoylglycerol (15-methyl-hexadecanoyl, iso-C17) + Diphosphate  (cytosol)
   Genes: CN83_RS0101320

100. isoheptadecanoyl-CDPdiacylglycerolsn-glycerol-3-phosphate 3-phosphatidyltransferase (PGSAI17), EC 2.7.8.5
   CDP-1,2-diisoheptadecanoylglycerol (15-methyl-hexadecanoyl, iso-C17) + Glycerol 3-phosphate -> CMP + H+ + Phosphatidylglycerophosphate (15-methyl-hexadecanoyl, iso-C17)  (cytosol)
   Genes: CN83_RS0111315

101. isoheptadecanoyl-Phosphatidylglycerophosphate phosphohydrolase (PGPPI17), EC 3.1.3.27
   H2O + Phosphatidylglycerophosphate (15-methyl-hexadecanoyl, iso-C17) -> Phosphatidylglycerol (15-methyl-hexadecanoyl, iso-C17) + phosphate  (cytosol)
   Genes: CN83_RS0109585

102. isoheptadecanoyl-CDPdiacylglycerol-serine O-phosphatidyltransferase (PSSAI17), EC 2.7.8.8
   CDP-1,2-diisoheptadecanoylglycerol (15-methyl-hexadecanoyl, iso-C17) + L-serine -> CMP + H+ + Phosphatidylserine (15-methyl-hexadecanoyl, iso-C17)  (cytosol)

103. isoheptadecanoyl-phosphatidylserine decarboxylase (PSDI17), EC 4.1.1.65
   H+ + Phosphatidylserine (15-methyl-hexadecanoyl, iso-C17) -> CO2 + Phosphatidylethanolamine (15-methyl-hexadecanoyl, iso-C17)  (cytosol)

104. isoheptadecanoyl-phosphatidic acid phosphatase (PAI17P), EC 3.1.3.4
   H2O + 1,2-diisoheptadecanoyl-sn-glycerol 3-phosphate (15-methyl-hexadecanoyl, iso-C17) -> 1,2-Diisoheptadecanoyl-sn-glycerol + phosphate  (cytosol)

105. isoheptadecanoyl-Diacylglycerol kinase (IHDGK), EC 2.7.1.107
   1,2-Diisoheptadecanoyl-sn-glycerol + ATP -> ADP + H+ + 1,2-diisoheptadecanoyl-sn-glycerol 3-phosphate (15-methyl-hexadecanoyl, iso-C17)  (cytosol)
   Genes: CN83_RS0104660

106. glycerol-3-phosphate cytidylyltransferase (G3PCT), EC 2.7.7.39
   CTP + Glycerol 3-phosphate + H+ -> CDPglycerol + Diphosphate  (cytosol)

107. Glycerol-3-Phosphate Dehydrogenase (NAD) (G3PD1), EC 1.1.1.94
   Glycerol 3-phosphate + NAD+ <-> Dihydroxyacetone phosphate + H+ + NADH  (cytosol)
   Genes: CN83_RS0110625

108. glycerol-3-phosphate dehydrogenase (NADP) (G3PD2), EC 1.1.1.94
   Glycerol 3-phosphate + NADP+ -> Dihydroxyacetone phosphate + H+ + NADPH  (cytosol)
   Genes: CN83_RS0110625

109. glycerol 3 phosphate oxidase (G3PO), EC 1.1.3.21
   Glycerol 3-phosphate + O2 -> Dihydroxyacetone phosphate + Hydrogen peroxide  (cytosol)
   Genes: CN83_RS0111105

110. apolipoprotein N acyl transferase (APAT), EC 2.3.1.-
   Acetyl-CoA + H2O + 2,3,4,5-Tetrahydrodipicolinate <-> N Acetyl L 2 amino 6 oxopimelate + CoA  (cytosol)
   Genes: 760748.3.37.peg

111. diacylglycerol kinase (n-C12:0) (DAGK120), EC 2.7.1.107
   1,2-Diacyl-sn-glycerol (didodecanoyl, n-C12:0) + ATP -> ADP + H+ + 1,2-didodecanoyl-sn-glycerol 3-phosphate  (cytosol)
   Genes: CN83_RS0104660

112. diacylglycerol kinase (n-C14:0) (DAGK140), EC 2.7.1.107
   1,2-Diacyl-sn-glycerol (ditetradecanoyl, n-C14:0) + ATP -> ADP + H+ + 1,2-ditetradecanoyl-sn-glycerol 3-phosphate  (cytosol)
   Genes: CN83_RS0104660

113. diacylglycerol kinase (n-C14:1) (DAGK141), EC 2.7.1.107
   1,2-Diacyl-sn-glycerol (ditetradec-7-enoyl, n-C14:1) + ATP -> ADP + H+ + 1,2-ditetradec-7-enoyl-sn-glycerol 3-phosphate  (cytosol)
   Genes: CN83_RS0104660

114. diacylglycerol kinase (n-C16:0) (DAGK160), EC 2.7.1.107
   1,2-Diacyl-sn-glycerol (dihexadecanoyl, n-C16:0) + ATP -> ADP + H+ + 1,2-dihexadecanoyl-sn-glycerol 3-phosphate  (cytosol)
   Genes: CN83_RS0104660

115. diacylglycerol kinase (n-C16:1) (DAGK161), EC 2.7.1.107
   1,2-Diacyl-sn-glycerol (dihexadec-9-enoyl, n-C16:1) + ATP -> ADP + H+ + 1,2-dihexadec-9-enoyl-sn-glycerol 3-phosphate  (cytosol)
   Genes: CN83_RS0104660

116. diacylglycerol kinase (n-C18:1) (DAGK181), EC 2.7.1.107
   1,2-Diacyl-sn-glycerol (dioctadec-11-enoyl, n-C18:1) + ATP -> ADP + H+ + 1,2-dioctadec-11-enoyl-sn-glycerol 3-phosphate  (cytosol)
   Genes: CN83_RS0104660

117. Glycerophosphodiester Phosphodiesterase (Glycerophosphocholine) (GPDDA1), EC 3.1.4.2, 3.1.4.46
   sn-Glycero-3-phosphocholine + H2O -> Choline + Glycerol 3-phosphate + H+  (cytosol)
   Genes: CN83_RS0104785 or CN83_RS0109650

118. Glycerophosphodiester phosphodiesterase (Glycerophosphoethanolamine) (GPDDA2), EC 3.1.4.46
   sn-Glycero-3-phosphoethanolamine + H2O -> Ethanolamine + Glycerol 3-phosphate + H+  (cytosol)
   Genes: CN83_RS0109650 or CN83_RS0104785

119. Glycerophosphodiester phosphodiesterase (Glycerophosphoglycerol) (GPDDA4), EC 3.1.4.46
   Glycerophosphoglycerol + H2O -> Glycerol 3-phosphate + Glycerol + H+  (cytosol)
   Genes: CN83_RS0104785 or CN83_RS0109650

120. anteisopentadecanoyl-Diacylglycerol kinase (IAPDGK), EC 2.7.1.107
   1,2-Dianteisopentadecanoyl-sn-glycerol + ATP -> ADP + H+ + 1,2-dianteisopentadecanoyl-sn-glycerol 3-phosphate (12-methyl-tetradecanoyl, anteiso-C15)  (cytosol)
   Genes: CN83_RS0104660

121. isohexadecanoyl-Diacylglycerol kinase (IHXDGK), EC 2.7.1.107
   1,2-Diisohexadecanoyl-sn-glycerol + ATP -> ADP + H+ + 1,2-diisohexadecanoyl-sn-glycerol 3-phosphate (14-methyl-pentadecanoyl, iso-C16)  (cytosol)
   Genes: CN83_RS0104660

122. isopentadecanoyl-Diacylglycerol kinase (IPDGK), EC 2.7.1.107
   1,2-Diisopentadecanoyl-sn-glycerol + ATP -> ADP + H+ + 1,2-diisopentadecanoyl-sn-glycerol 3-phosphate (13-methyl-tetradecanoyl, iso-C15)  (cytosol)
   Genes: CN83_RS0104660

123. isotetradecanoyl-Diacylglycerol kinase (ITDGK), EC 2.7.1.107
   1,2-Diisotetradecanoyl-sn-glycerol + ATP -> ADP + H+ + 1,2-diisotetradecanoyl-sn-glycerol 3-phosphate (12-methyl-tridecanoyl, iso-C14)  (cytosol)
   Genes: CN83_RS0104660